Nucleotide interconversion in Alloprevotella tannerae ATCC 51259
Subsystem of AGORA 1.03 Alloprevotella tannerae ATCC 51259, a genome-scale metabolic model of Alloprevotella tannerae ATCC 51259. It holds 62 reactions and 61 genes.

1. 2,3-Cyclic UMP 3-nucleotidohydrolase
   2,3-cyclic UMP(1-) + H2O => 3-UMP(2-) + H+  (cytosol)
   Genes: g.2651.peg.88 or g.2651.peg.3519

2. 2,3-Cyclic CMP 3-nucleotidohydrolase
   2,3-Cyclic CMP + H2O => 3-cmp + H+  (cytosol)
   Genes: g.2651.peg.3519 or g.2651.peg.88

3. 2,3-Cyclic AMP 3-nucleotidohydrolase
   2,3-Cyclic AMP + H2O => 3-AMP(2-) + H+  (cytosol)
   Genes: g.2651.peg.88 or g.2651.peg.3519

4. 2,3-Cyclic GMP 3-nucleotidohydrolase
   2,3-Cyclic GMP + H2O => 3-GMP + H+  (cytosol)
   Genes: g.2651.peg.88 or g.2651.peg.3519

5. deoxycytidine kinase
   ATP + Deoxycytidine <=> ADP + dCMP + H+  (cytosol)

6. Cytidylate Kinase (dCMP), EC 2.7.4.13, 2.7.4.14, 2.7.4.25
   ATP + dCMP <=> ADP + dCDP  (cytosol)
   Genes: g.2651.peg.1396 or g.2651.peg.1797 or g.2651.peg.2024 or g.2651.peg.1896

7. Nucleoside-Diphosphate Kinase (ATP:dCDP), EC 2.7.4.6
   ATP + dCDP <=> ADP + dCTP  (cytosol)
   Genes: g.2651.peg.1841 or g.2651.peg.3470

8. Adenylate Kinase, EC 2.7.4.3
   AMP + ATP <=> 2 ADP  (cytosol)
   Genes: g.2651.peg.3940 or g.2651.peg.1288

9. Adenylate Cyclase, EC 4.6.1.1
   ATP => 3,5-cyclic AMP(1-) + Diphosphate  (cytosol)
   Genes: (g.2651.peg.722 or g.2651.peg.1818) or (g.2651.peg.722 or g.2651.peg.1818)

10. ADPribose Diphosphatase, EC 3.6.1.13
   ADPribose + H2O => AMP + 2 H+ + alpha-D-Ribose 5-phosphate  (cytosol)

11. Adenylosuccinate Synthase, EC 6.3.4.4
   L-aspartate(1-) + GTP + IMP => N6-(1,2-Dicarboxyethyl)-AMP + GDP + 2 H+ + phosphate  (cytosol)
   Genes: g.2651.peg.2810 or g.2651.peg.4097

12. AMP nucleosidase, EC 3.2.2.4
   AMP + H2O => Adenine + alpha-D-Ribose 5-phosphate  (cytosol)
   Genes: g.2651.peg.2068 or g.2651.peg.2240

13. Purine-Nucleoside Phosphorylase (Adenosine), EC 2.4.2.1
   Adenosine + phosphate <=> Adenine + alpha-D-Ribose 1-phosphate  (cytosol)
   Genes: g.2651.peg.2558 or g.2651.peg.4565 or g.2651.peg.2966 or g.2651.peg.858

14. Purine-Nucleoside Phosphorylase (Xanthosine), EC 2.4.2.-, 2.4.2.1
   phosphate + xanthosine <=> alpha-D-Ribose 1-phosphate + Xanthine  (cytosol)
   Genes: g.2651.peg.2966 or g.2651.peg.4565 or g.2651.peg.2558 or g.2651.peg.858

15. 3, 5-Bisphosphate Nucleotidase, EC 3.1.3.7, 3.1.3.97
   H2O + adenosine 3,5-bismonophosphate(4-) => AMP + phosphate  (cytosol)
   Genes: g.2651.peg.905 or g.2651.peg.1947

16. ATPcytidine 5-Phosphotransferase, EC 2.7.1.213, 2.7.1.48
   ATP + Cytidine => ADP + CMP + H+  (cytosol)
   Genes: (g.2651.peg.4591 or g.2651.peg.2348) or (g.2651.peg.3260 or g.2651.peg.3494)

17. cytidine kinase (GTP), EC 2.7.1.213, 2.7.1.48
   Cytidine + GTP => CMP + GDP + H+  (cytosol)
   Genes: (g.2651.peg.4591 or g.2651.peg.2348) or (g.2651.peg.3260 or g.2651.peg.3494)

18. Cytidylate Kinase (CMP), EC 2.7.4.14, 2.7.4.25
   ATP + CMP <=> ADP + CDP  (cytosol)
   Genes: g.2651.peg.1896 or g.2651.peg.2024 or g.2651.peg.1797 or g.2651.peg.1396

19. Nucleoside-Diphosphate Kinase (ATP:CDP), EC 2.7.4.6
   ATP + CDP <=> ADP + CTP  (cytosol)
   Genes: g.2651.peg.1841 or g.2651.peg.3470

20. ribonucleoside-triphosphate reductase (CTP), EC 1.17.4.2
   CTP + Reduced thioredoxin => dCTP + H2O + Oxidized thioredoxin  (cytosol)
   Genes: g.2651.peg.4311 or g.2651.peg.2189

21. Ribonucleoside-Diphosphate Reductase (CDP), EC 1.17.4.1
   CDP + Reduced thioredoxin => dCDP + H2O + Oxidized thioredoxin  (cytosol)
   Genes: (g.2651.peg.4758 or g.2651.peg.3614) or (g.2651.peg.3485 or g.2651.peg.4635)

22. Deoxyuridine Kinase (ATP:Deoxyuridine), EC 2.7.1.145, 2.7.1.21
   ATP + Deoxyuridine => ADP + dUMP + H+  (cytosol)
   Genes: g.2651.peg.1019 or g.2651.peg.120 or g.2651.peg.1487

23. Thymidylate Synthase, EC 2.1.1.45
   dUMP + 5,10-Methylenetetrahydrofolate => 7,8-Dihydrofolate + dTMP  (cytosol)
   Genes: g.2651.peg.3819 or g.2651.peg.741

24. DTMP Kinase, EC 2.7.4.12, 2.7.4.13, 2.7.4.9
   ATP + dTMP => ADP + dTDP  (cytosol)

25. Nucleoside-Diphosphate Kinase (ATP:dTDP), EC 2.7.4.6
   ATP + dTDP <=> ADP + dTTP  (cytosol)
   Genes: g.2651.peg.3470 or g.2651.peg.1841

26. ATP:dUMP Phosphotransferase
   ATP + dUMP <=> ADP + dUDP  (cytosol)
   Genes: g.2651.peg.3608 or g.2651.peg.1122

27. Nucleoside-Diphosphate Kinase (ATP:dUDP), EC 2.7.4.6
   ATP + dUDP <=> ADP + dUTP  (cytosol)
   Genes: g.2651.peg.3470 or g.2651.peg.1841

28. Deoxyuridine Phosphorylase, EC 2.4.2.1, 2.4.2.2, 2.4.2.3
   Deoxyuridine + phosphate <=> 2-Deoxy-D-ribose 1-phosphate + uracil  (cytosol)
   Genes: g.2651.peg.2558 or g.2651.peg.4565 or g.2651.peg.2966 or g.2651.peg.858

29. IMP Dehydrogenase, EC 1.1.1.205
   H2O + IMP + NAD+ => H+ + NADH + Xanthosine 5-phosphate  (cytosol)
   Genes: g.2651.peg.4156 or g.2651.peg.1065

30. GMP Synthase, EC 6.3.5.2
   ATP + L-glutamine + H2O + Xanthosine 5-phosphate => AMP + L-glutamate(1-) + GMP + 2 H+ + Diphosphate  (cytosol)
   Genes: g.2651.peg.3071 or g.2651.peg.3423 or g.2651.peg.3308 or g.2651.peg.1511

31. Guanylate Kinase (GMP:ATP), EC 2.7.4.8
   ATP + GMP <=> ADP + GDP  (cytosol)
   Genes: (g.2651.peg.3608 or g.2651.peg.1122) or (g.2651.peg.3608 or g.2651.peg.1122)

32. guanylate kinase (GMPdATP), EC 2.7.4.8
   dATP + GMP <=> dADP + GDP  (cytosol)
   Genes: g.2651.peg.3608 or g.2651.peg.1122

33. Nucleoside-Diphosphate Kinase (ATP:dADP), EC 2.7.4.6
   ATP + dADP <=> ADP + dATP  (cytosol)
   Genes: g.2651.peg.3470 or g.2651.peg.1841

34. ATP:AMP Phosphotransferase Ec:2.7.4.11
   ATP + dAMP(2-) <=> ADP + dADP  (cytosol)
   Genes: g.2651.peg.1288 or g.2651.peg.3940

35. 5-Nucleotidase (GMP), EC 3.1.3.5
   GMP + H2O => Guanosine + phosphate  (cytosol)
   Genes: g.2651.peg.3519 or g.2651.peg.88

36. 5-Nucleotidase (XMP), EC 3.1.3.5
   H2O + Xanthosine 5-phosphate => phosphate + xanthosine  (cytosol)
   Genes: g.2651.peg.3519 or g.2651.peg.88

37. Nucleoside-Diphosphate Kinase (ATP:GDP), EC 2.7.4.6
   ATP + GDP <=> ADP + GTP  (cytosol)
   Genes: g.2651.peg.1841 or g.2651.peg.3470

38. Nucleoside-Diphosphate Kinase (ATP:UDP), EC 2.7.4.6
   ATP + UDP <=> ADP + UTP  (cytosol)
   Genes: g.2651.peg.1841 or g.2651.peg.3470

39. CTP Synthase (NH3), EC 6.3.4.2
   ATP + Ammonium + UTP => ADP + CTP + 2 H+ + phosphate  (cytosol)
   Genes: g.2651.peg.4011 or g.2651.peg.1644

40. UTPcytidine 5-phosphotransferase
   Cytidine + UTP => CMP + H+ + UDP  (cytosol)
   Genes: (g.2651.peg.2348 or g.2651.peg.4591) or (g.2651.peg.3260 or g.2651.peg.3494)

41. ribonucleoside-triphosphate reductase (UTP), EC 1.17.4.2
   Reduced thioredoxin + UTP => dUTP + H2O + Oxidized thioredoxin  (cytosol)
   Genes: g.2651.peg.2189 or g.2651.peg.4311

42. 5-Nucleotidase (dAMP), EC 3.1.3.5, 3.1.3.89
   dAMP(2-) + H2O => 2-deoxyadenosine + phosphate  (cytosol)
   Genes: g.2651.peg.3519 or g.2651.peg.88

43. 5-Nucleotidase (AMP), EC 3.1.3.5
   AMP + H2O => Adenosine + phosphate  (cytosol)
   Genes: g.2651.peg.88 or g.2651.peg.3519

44. Adenosine Kinase, EC 2.7.1.20, 2.7.1.74
   Adenosine + ATP => ADP + AMP + H+  (cytosol)
   Genes: g.2651.peg.887 or g.2651.peg.1546

45. guanosine-3,5-bis(diphosphate) 3-diphosphatase, EC 3.1.7.2
   H2O + Guanosine 3,5-bis(diphosphate) => GDP + Diphosphate  (cytosol)
   Genes: g.2651.peg.1682 or g.2651.peg.2208

46. Ribonucleoside-Diphosphate Reductase (ADP), EC 1.17.4.1
   ADP + Reduced thioredoxin => dADP + H2O + Oxidized thioredoxin  (cytosol)
   Genes: (g.2651.peg.3614 or g.2651.peg.4758) or (g.2651.peg.3485 or g.2651.peg.4635)

47. Ribonucleoside-Diphosphate Reductase (GDP), EC 1.17.4.1
   GDP + Reduced thioredoxin => dGDP + H2O + Oxidized thioredoxin  (cytosol)
   Genes: (g.2651.peg.3614 or g.2651.peg.4758) or (g.2651.peg.4635 or g.2651.peg.3485)

48. Deoxyguanylate Kinase (dGMP:ATP), EC 2.7.4.12, 2.7.4.13, 2.7.4.8
   ATP + dGMP <=> ADP + dGDP  (cytosol)
   Genes: (g.2651.peg.3608 or g.2651.peg.1122) or (g.2651.peg.3608 or g.2651.peg.1122)

49. Nucleoside-Diphosphate Kinase (ATP:dGDP), EC 2.7.4.6
   ATP + dGDP <=> ADP + dGTP  (cytosol)
   Genes: g.2651.peg.1841 or g.2651.peg.3470

50. Nucleoside triphosphate tripolyhydrolase, EC 3.1.5.1
   dGTP + H2O => Deoxyguanosine + triphosphate(5-)  (cytosol)
   Genes: g.2651.peg.4597 or g.2651.peg.4171 or g.2651.peg.2541 or g.2651.peg.3261

51. ATP:Deoxyguanosine 5-Phosphotransferase
   ATP + Deoxyguanosine => ADP + dGMP + H+  (cytosol)

52. 5-Nucleotidase (dGMP), EC 3.1.3.5, 3.1.3.89
   dGMP + H2O => Deoxyguanosine + phosphate  (cytosol)
   Genes: g.2651.peg.3519 or g.2651.peg.88

53. adenylate kinase (Inorganic triphosphate), EC 2.7.4.3
   AMP + triphosphate(5-) <=> ADP + Diphosphate  (cytosol)
   Genes: g.2651.peg.1288 or g.2651.peg.3940

54. Ribonucleoside-Diphosphate Reductase (UDP), EC 1.17.4.1
   Reduced thioredoxin + UDP => dUDP + H2O + Oxidized thioredoxin  (cytosol)
   Genes: (g.2651.peg.4758 or g.2651.peg.3614) or (g.2651.peg.3485 or g.2651.peg.4635)

55. ribonucleoside-triphosphate reductase (ATP), EC 1.17.4.2
   ATP + Reduced thioredoxin => dATP + H2O + Oxidized thioredoxin  (cytosol)
   Genes: g.2651.peg.2189 or g.2651.peg.4311

56. ribonucleoside-triphosphate reductase (GTP), EC 1.17.4.2
   GTP + Reduced thioredoxin => dGTP + H2O + Oxidized thioredoxin  (cytosol)
   Genes: g.2651.peg.4311 or g.2651.peg.2189

57. Sulfate Adenylyltransferase, EC 2.7.7.4
   ATP + H+ + sulfate => 5-adenylyl sulfate(2-) + Diphosphate  (cytosol)
   Genes: (g.2651.peg.1260 or g.2651.peg.988) or (g.2651.peg.80 or g.2651.peg.1624)

58. Adenylyl-Sulfate Kinase, EC 2.7.1.25
   5-adenylyl sulfate(2-) + ATP => ADP + H+ + Phosphoadenosine phosphosulfate  (cytosol)
   Genes: g.2651.peg.1357 or g.2651.peg.666

59. Thymidine Kinase (ATP:Thymidine), EC 2.7.1.145, 2.7.1.21
   ATP + Thymidine => ADP + dTMP + H+  (cytosol)
   Genes: g.2651.peg.1487 or g.2651.peg.1019 or g.2651.peg.120

60. UMP Kinase, EC 2.7.4.14, 2.7.4.22, 2.7.4.4
   ATP + UMP <=> ADP + UDP  (cytosol)
   Genes: (g.2651.peg.3940 or g.2651.peg.1288) or (g.2651.peg.3608 or g.2651.peg.1122)

61. ITPcytidine 5-phosphotransferase
   Cytidine + ITP(3-) => CMP + H+ + IDP(3-)  (cytosol)
   Genes: g.2651.peg.1896 or g.2651.peg.1396 or g.2651.peg.2024 or g.2651.peg.1797

62. Nucleoside-Diphosphate Kinase (ATP:IDP), EC 2.7.4.6
   ATP + IDP(3-) <=> ADP + ITP(3-)  (cytosol)
   Genes: g.2651.peg.1841 or g.2651.peg.3470

Genes: g.2651.peg.88, g.2651.peg.3519, g.2651.peg.3940, g.2651.peg.1288, g.2651.peg.722, g.2651.peg.1818, g.2651.peg.887, g.2651.peg.1546, g.2651.peg.1357, g.2651.peg.666, g.2651.peg.2810, g.2651.peg.4097, g.2651.peg.2068, g.2651.peg.2240, g.2651.peg.905, g.2651.peg.1947, g.2651.peg.4011, g.2651.peg.1644, g.2651.peg.4591, g.2651.peg.2348, g.2651.peg.3260, g.2651.peg.3494, g.2651.peg.1896, g.2651.peg.1396, g.2651.peg.2024, g.2651.peg.1797, g.2651.peg.3608, g.2651.peg.1122, g.2651.peg.1019, g.2651.peg.120, g.2651.peg.1487, g.2651.peg.2558, g.2651.peg.4565, g.2651.peg.2966, g.2651.peg.858, g.2651.peg.3071, g.2651.peg.3423, g.2651.peg.3308, g.2651.peg.1511, g.2651.peg.4156, g.2651.peg.1065, g.2651.peg.1841, g.2651.peg.3470, g.2651.peg.4597, g.2651.peg.4171, g.2651.peg.2541, g.2651.peg.3261, g.2651.peg.1682, g.2651.peg.2208, g.2651.peg.3614, g.2651.peg.4758, g.2651.peg.3485, g.2651.peg.4635, g.2651.peg.2189, g.2651.peg.4311, g.2651.peg.1260, g.2651.peg.988, g.2651.peg.80, g.2651.peg.1624, g.2651.peg.3819, g.2651.peg.741